One subsystem of EMBL GEMs Mitsuokella multacida DSM 20544, a genome-scale metabolic model of Mitsuokella multacida DSM 20544: 7 reactions and 7 genes.
The model file names no subsystems; reactions are grouped by the subsystem or pathway that their identifiers have in BiGG, VMH, KEGG or MetaCyc, so a group may be only a fragment of its pathway.

1. Acetyl-CoA C-acetyltransferase, EC 2.3.1.9
   2 Acetyl-CoA ⇌ Acetoacetyl-CoA + Coenzyme A  (cytosol)
   Genes: MITSMUL_RS10270

2. Acetyl-CoA carboxylase, EC 6.4.1.2
   Acetyl-CoA + ATP + Bicarbonate → ADP + H+ + Malonyl-CoA + Phosphate  (cytosol)
   Genes: mmdA and MITSMUL_RS08800

3. Malonyl-CoA-ACP transacylase, EC 2.3.1.86
   Acyl carrier protein + Malonyl-CoA ⇌ Coenzyme A + Malonyl-[acyl-carrier protein]  (cytosol)
   Genes: fabD or (fabD and MITSMUL_RS10820)

4. Beta-ketoacyl-ACP synthase, EC 2.3.1.86
   Acetyl-ACP + H+ + Malonyl-[acyl-carrier protein] → Acyl carrier protein + Acetoacetyl-ACP + CO2  (cytosol)
   Genes: MITSMUL_RS10800 or fabF

5. Acetyl-CoA ACP transacylase, EC 2.3.1.86
   Acyl carrier protein + Acetyl-CoA ⇌ Acetyl-ACP + Coenzyme A  (cytosol)
   Genes: MITSMUL_RS10800 or fabF

6. Beta-ketoacyl-ACP synthase (2), EC 2.3.1.180
   Acetyl-CoA + H+ + Malonyl-[acyl-carrier protein] → Acetoacetyl-ACP + CO2 + Coenzyme A  (cytosol)
   Genes: MITSMUL_RS10800 or fabF

7. Malonyl-ACP decarboxylase, EC 4.1.1.87
   H+ + Malonyl-[acyl-carrier protein] → Acetyl-ACP + CO2  (cytosol)
   Genes: MITSMUL_RS10800 or fabF

Subsystem: Membrane Lipid Metabolism